Cardiolipin Biosynthesis CL(a-13:0/a-25:0/i-22:0/i-19:0) (SMP0045235, PW046139)

Organism: Homo sapiens
Category: Disease

Summary
Cardiolipin (CL) is an important component of the inner mitochondrial membrane where it constitutes about 20% of the total lipid composition. It is essential for the optimal function of numerous enzymes that are involved in mitochondrial energy metabolism. (Wikipedia) Cardiolipin biosynthesis occurs mainly in the mitochondria, but there also exists an alternative synthesis route for CDP-diacylglycerol that takes place in the endoplasmic reticulum. This second route may supplement this pathway. All membrane-localized enzymes are coloured dark green in the image. First, dihydroxyacetone phosphate (or glycerone phosphate) from glycolysis is used by the cytosolic enzyme glycerol-3-phosphate dehydrogenase [NAD(+)] to synthesize sn-glycerol 3-phosphate. Second, the mitochondrial outer membrane enzyme glycerol-3-phosphate acyltransferase esterifies an acyl-group to the sn-1 position of sn-glycerol 3-phosphate to form 1-acyl-sn-glycerol 3-phosphate (lysophosphatidic acid or LPA). Third, the enzyme 1-acyl-sn-glycerol-3-phosphate acyltransferase converts LPA into phosphatidic acid (PA or 1,2-diacyl-sn-glycerol 3-phosphate) by esterifying an acyl-group to the sn-2 position of the glycerol backbone. PA is then transferred to the inner mitochondrial membrane to continue cardiolipin synthesis. Fourth, magnesium-dependent phosphatidate cytidylyltransferase catalyzes the conversion of PA into CDP-diacylglycerol. Fifth, CDP-diacylglycerol--glycerol-3-phosphate 3-phosphatidyltransferase synthesizes phosphatidylglycerophosphate (PGP). Sixth, phosphatidylglycerophosphatase and protein-tyrosine phosphatase dephosphorylates PGP to form phosphatidylglycerol (PG). Last, cardiolipin synthase catalyzes the synthesis of cardiolipin by transferring a phosphatidyl group from a second CDP-diacylglycerol to PG. It requires a divalent metal cation cofactor. Newly synthesized cardiolipins undergo remodeling, a process carried out by the enzyme tafazzin. A mutated tafazzin gene disrupts this post-synthetic remodeling and causes Barth syndrome (BTHS), an X-linked human disease (PMID: 16973164). BTHS patients seem to lack acyl specificity and consequently, many potential cardiolipin species can exist (PMID: 16226238).

Steps
1. NADH + Dihydroxyacetone phosphate + Hydrogen Ion => NAD + Glycerol 3-phosphate; catalysed by Glycerol-3-phosphate dehydrogenase [NAD(+)], cytoplasmic (GPD1)
2. Anteisotridecanoyl-CoA + Glycerol 3-phosphate => Coenzyme A + LPA(a-13:0/0:0); catalysed by Glycerol-3-phosphate acyltransferase 1, mitochondrial (GPAM)
3. Anteisopentacosanoyl-CoA + LPA(a-13:0/0:0) => Coenzyme A + PA(a-13:0/a-25:0); catalysed by 1-acyl-sn-glycerol-3-phosphate acyltransferase epsilon (AGPAT5)
4. Cytidine triphosphate + PA(a-13:0/a-25:0) => CDP-DG(a-13:0/a-25:0) + Pyrophosphate; catalysed by Phosphatidate cytidylyltransferase 2 (CDS2); EC 2.7.7.41
5. CDP-DG(a-13:0/a-25:0) + Glycerol 3-phosphate => PGP(a-13:0/a-25:0) + Cytidine monophosphate; catalysed by CDP-diacylglycerol--glycerol-3-phosphate 3-phosphatidyltransferase, mitochondrial (PGS1); EC 2.7.8.5
6. PGP(a-13:0/a-25:0) + Water => PG(a-13:0/a-25:0) + Phosphate; catalysed by Phosphatidylglycerophosphatase and protein-tyrosine phosphatase 1 (PTPMT1)
7. PG(a-13:0/a-25:0) + CDP-DG(i-22:0/i-19:0) => Cytidine monophosphate + CL(a-13:0/a-25:0/i-22:0/i-19:0); catalysed by Cardiolipin synthase (CRLS1)

Linked pathways
Glycolysis via Dihydroxyacetone phosphate

Proteins
Phosphatidate cytidylyltransferase 2 (CDS2, O95674); Cardiolipin synthase (CRLS1, Q9UJA2); CDP-diacylglycerol--glycerol-3-phosphate 3-phosphatidyltransferase, mitochondrial (PGS1, Q32NB8); Glycerol-3-phosphate acyltransferase 1, mitochondrial (GPAM, Q9HCL2); Glycerol-3-phosphate dehydrogenase [NAD(+)], cytoplasmic (GPD1, P21695); Phosphatidylglycerophosphatase and protein-tyrosine phosphatase 1 (PTPMT1, Q8WUK0); 1-acyl-sn-glycerol-3-phosphate acyltransferase epsilon (AGPAT5, Q9NUQ2)

Metabolites
Anteisopentacosanoyl-CoA; Anteisotridecanoyl-CoA; CDP-DG(a-13:0/a-25:0); CDP-DG(i-22:0/i-19:0); CL(a-13:0/a-25:0/i-22:0/i-19:0); Coenzyme A; Cytidine monophosphate; Cytidine triphosphate; Dihydroxyacetone phosphate; Glycerol 3-phosphate; Hydrogen Ion; LPA(a-13:0/0:0); NAD; NADH; PA(a-13:0/a-25:0); PG(a-13:0/a-25:0); PGP(a-13:0/a-25:0); Phosphate; Pyrophosphate; Water

References
PMID 16678169, PMID 21173190, PMID 22409430, PMID 18238778, PMID 16460752, PMID 24549054, PMID 7772607, PMID 14702039, PMID 17974005